Glycine, serine, alanine, and threonine metabolism in Actinobacillus pleuropneumoniae serovar 4 str M62
Subsystem of AGORA2 Actinobacillus pleuropneumoniae serovar 4 str M62, a genome-scale metabolic model of Actinobacillus pleuropneumoniae serovar 4 str M62, version 2.01. It holds 18 reactions and 21 genes.

1. O3-acetyl-L-serine:pyrazole 1-(2-amino-2-carboxyethyl)transferase
   O-Acetyl-L-serine + Pyrazole <=> Acetate + beta-Pyrazol-1-ylalanine + H+  (cytosol)
   Genes: WP_005603150.1

2. L-2-amino-3-oxobutanoate decarboxylation (spontaneous), EC 1.1.1.381
   L-2-amino-3-oxobutanoic acid + H+ => ammonioacetone + CO2  (cytosol)
   Genes: WP_005604958.1
   MetaNetX MNXR68366

3. aspartate kinase, irreversible
   L-aspartate + ATP => 4-Phospho-L-aspartate + ADP  (cytosol)
   Genes: 754255.3.273.peg or 754255.3.716.peg

4. aspartate-semialdehyde dehydrogenase, EC 1.2.1.11
   L-Aspartate 4-semialdehyde + NADP+ + phosphate <=> 4-Phospho-L-aspartate + H+ + NADPH  (cytosol)
   Genes: 754255.3.1247_2.peg or 754255.3.21_2.peg
   MetaNetX MNXR832

5. choline dehydrogenase, EC 1.1.1.-, 1.1.1.1
   Choline + NAD+ => betaine aldehyde + H+ + NADH  (cytosol)
   Genes: APPSER4_RS05040 or APPSER4_RS09785
   Rhea 33054; KEGG R08557; MetaNetX MNXR96697

6. glycine cleavage complex, EC 2.1.2.10
   S-Aminomethyldihydrolipoylprotein + 5,6,7,8-Tetrahydrofolate => Dihydrolipolprotein + 5,10-Methylenetetrahydrofolate + Ammonium  (cytosol)
   Genes: WP_005604839.1
   MetaNetX MNXR82977

7. glycine-cleavage complex, EC 1.8.1.4
   Dihydrolipolprotein + NAD+ => H+ + Lipoylprotein + NADH  (cytosol)
   Genes: APPSER4_RS03785
   MetaNetX MNXR2572

8. Glycine Hydroxymethyltransferase, Reversible, EC 2.1.2.1
   L-serine + 5,6,7,8-Tetrahydrofolate <=> Glycine + H2O + 5,10-Methylenetetrahydrofolate  (cytosol)
   Genes: 754255.3.231.peg
   Rhea 15484; KEGG R00945; MetaNetX MNXR100142

9. glycerate dehydrogenase, EC 1.1.1.29
   H+ + 3-hydroxypyruvate + NADH <=> D-glycerate + NAD+  (cytosol)
   Genes: APPSER4_RS00045 or WP_043990845.1 or APPSER4_RS00045
   MetaNetX MNXR2769

10. Glycerate dehydrogenase (NADP), EC 1.1.1.79, 1.1.1.81
   H+ + 3-hydroxypyruvate + NADPH <=> D-glycerate + NADP+  (cytosol)
   Genes: APPSER4_RS00045 or APPSER4_RS00045
   MetaNetX MNXR3016

11. homoserine dehydrogenase (NADH), EC 1.1.1.3
   L-homoserine + NAD+ <=> L-Aspartate 4-semialdehyde + H+ + NADH  (cytosol)
   Genes: 754255.3.273_1.peg
   MetaNetX MNXR3044

12. homoserine dehydrogenase (NADPH), EC 1.1.1.3
   L-homoserine + NADP+ <=> L-Aspartate 4-semialdehyde + H+ + NADPH  (cytosol)
   Genes: 754255.3.273.peg
   MetaNetX MNXR3045

13. homoserine kinase, EC 2.7.1.39
   ATP + L-homoserine => ADP + H+ + O-phosphonato-L-homoserine(2-)  (cytosol)
   Genes: 754255.3.272_6.peg
   Rhea 13988; KEGG R01771; MetaNetX MNXR100737

14. Threonine Synthase, EC 4.2.3.1
   H2O + O-phosphonato-L-homoserine(2-) => phosphate + L-threonine  (cytosol)
   Genes: 754255.3.1536.peg or 754255.3.293.peg
   KEGG R01466; MetaNetX MNXR104846

15. L-Threonine Deaminase, EC 4.3.1.19
   L-threonine => 2-Oxobutanoate + Ammonium  (cytosol)
   Genes: 754255.3.1489_3.peg
   KEGG R00996; MetaNetX MNXR104714

16. O-carbamoyl-L-serine ammonia-lyase (decarboxylating; pyruvate-forming)
   H2O + H+ + O-Carbamoyl-L-serine <=> CO2 + 2 Ammonium + Pyruvate  (cytosol)
   Genes: WP_043990917.1

17. Phosphoserine Transaminase, EC 2.6.1.52
   3-phosphonatooxypyruvate(3-) + L-glutamate => 2-Oxoglutarate + O-Phospho-L-serine  (cytosol)
   Genes: 754255.3.708_2.peg
   Rhea 14332; KEGG R04173; MetaNetX MNXR103225

18. Phosphoserine Phosphatase (L-Serine), EC 3.1.3.3
   H2O + O-Phospho-L-serine => phosphate + L-serine  (cytosol)
   Genes: 754255.3.1253_4.peg
   Rhea 21211; KEGG R00582; MetaNetX MNXR103260

Genes: WP_005603150.1, WP_005604958.1, 754255.3.1247_2.peg, 754255.3.21_2.peg, 754255.3.273.peg, 754255.3.716.peg, APPSER4_RS05040, APPSER4_RS09785, WP_005604839.1, APPSER4_RS03785, 754255.3.231.peg, APPSER4_RS00045, WP_043990845.1, 754255.3.273_1.peg, 754255.3.272_6.peg, WP_043990917.1, 754255.3.708_2.peg, 754255.3.1253_4.peg, 754255.3.1489_3.peg, 754255.3.1536.peg, 754255.3.293.peg